Secondary transporters in an organism or community that the file does not name
Subsystem of 793_or_mb1_mdr_rdr_dp_mb2_lib_bz_fix (JorgeAEP/JorgeEspejel_MasterThesis), a genome-scale metabolic model of an organism or community that the file does not name. It holds 3 reactions and 1 gene.
The model file names no subsystems; reactions are grouped by the subsystem or pathway that their identifiers have in BiGG, VMH, KEGG or MetaCyc, so a group may be only a fragment of its pathway.

1. 2-dehydro-3-deoxy-D-gluconate transport via proton symport, reversible
   2-Dehydro-3-deoxy-D-gluconate [extracellular space] + H+ [extracellular space] => 2-Dehydro-3-deoxy-D-gluconate [cytosol] + H+ [cytosol]

2. D sorbitol transport in via proton symport
   H+ [extracellular space] + D-Sorbitol [extracellular space] => H+ [cytosol] + D-Sorbitol [cytosol]

3. Major Facilitator(MFS) TCDB:2.A.1.14.6
   Sodium [extracellular space] + Phosphate [extracellular space] => Sodium [cytosol] + Phosphate [cytosol]
   Genes: COIDJP_05444